Aminobenzoate degradation in Helicobacter pylori oki673
Subsystem of 1382925.3 (emmamglass/reconstructor), a genome-scale metabolic model of Helicobacter pylori oki673. It holds 4 reactions and 4 genes.
The model file names no subsystems; reactions are grouped by the subsystem or pathway that their identifiers have in BiGG, VMH, KEGG or MetaCyc, so a group may be only a fragment of its pathway.
The model names genes by KEGG entries, such as hpye:HPOKI154_07385. These are probably homologs, not this organism's own genes.

1. 4-Hydroxybenzoate Carboxy-Lyase (Phenol-Forming), EC 4.1.1.61
   4-Hydroxybenzoate + H+ => Phenol + CO2  (cytosol)
   Genes: hpye:HPOKI154_07385

2. vanillin:NAD oxidoreductase, EC 1.2.1.67
   Vanillin + H2O + NAD <=> Vanillate + NADH + 2 H+  (cytosol)
   Genes: phr:C6569_00880

3. Acylamide aminohydrolase, EC 3.5.1.4
   Benzamide + H2O => Benzoate + NH3  (cytosol)
   Genes: hpj:jhp_0279

4. Benzoyl phosphate phosphohydrolase, EC 3.6.1.7
   Benzoyl phosphate + H2O => Phosphate + H+ + Benzoate  (cytosol)
   Genes: jpo:G7058_10880